Pseudomonas aeruginosa UCBPP-PA14 ABTGC (ccomee/python-file): Cysteine and methionine metabolism
Organism: Pseudomonas aeruginosa UCBPP-PA14
3 reactions and 3 genes.

1. Cystathionine beta synthase (rxn00953), EC 4.2.1.22
   L-Serine + Homocysteine ⇌ H2O + Cystathionine  (cytosol)
   Genes: PA14_05220

2. Metb1 (rxn02302), EC 2.5.1.48
   L-Cysteine + O-Acetyl-L-homoserine → Acetate + Cystathionine  (cytosol)
   Genes: PA14_05230

3. Methionine synthase (rxn00693), EC 2.1.1.13, 2.1.1.14
   Homocysteine + 5-Methyltetrahydrofolate → L-Methionine + Tetrahydrofolate  (cytosol)
   Genes: metH
   Note: *JAB 07/16/14 - corrected subsystem assignment